One subsystem of KBase model GCF_000648515.1, a genome-scale metabolic model of Citrobacter freundii CFNIH1: 15 reactions and 26 genes.
The model file names no subsystems; reactions are grouped by the subsystem or pathway that their identifiers have in BiGG, VMH, KEGG or MetaCyc, so a group may be only a fragment of its pathway.

1. Propane-1,2-diol hydro-lyase, EC 4.2.1.28
   1,2-Propanediol → H2O + Propanal  (cytosol)
   Genes: (CFNIH1_RS02570 and CFNIH1_RS20865) or (CFNIH1_RS02560 and CFNIH1_RS20875) or (CFNIH1_RS20870 and CFNIH1_RS02565)
   KEGG R02376

2. (S)-methylmalonyl-CoA carboxy-lyase (propanoyl-CoA-forming), EC 4.1.1.41, 4.1.1.94, 7.2.4.3
   H+ + D-methylmalonyl-CoA → CO2 + Propionyl-CoA  (cytosol)
   Genes: CFNIH1_RS01555
   KEGG R00923

3. propanoyl-CoA:oxaloacetate C-propanoyltransferase (thioester-hydrolysing, 1-carboxyethyl-forming), EC 2.3.3.5, 4.1.3.31
   H2O + Oxaloacetate + Propionyl-CoA → CoA + H+ + 2-Methylcitrate  (cytosol)
   Genes: CFNIH1_RS11560
   KEGG R00931

4. 2-Hydroxybutane-1,2,3-tricarboxylate hydro-lyase, EC 4.2.1.79
   2-Methylcitrate ⇌ H2O + cis-2-Methylaconitate  (cytosol)
   Genes: CFNIH1_RS11565
   KEGG R04424

5. (2S,3R)-3-Hydroxybutane-1,2,3-tricarboxylate hydro-lyase, EC 4.2.1.99
   Methylisocitrate ⇌ H2O + cis-2-Methylaconitate  (cytosol)
   Genes: CFNIH1_RS18585
   KEGG R04425

6. propanoyl-CoA:formate C-propanoyltransferase, EC 2.3.1.-, 2.3.1.54
   CoA + 2-Oxobutyrate ⇌ Formate + Propionyl-CoA  (cytosol)
   Genes: (CFNIH1_RS02775 and CFNIH1_RS14345 and CFNIH1_RS14050 and CFNIH1_RS23920) or CFNIH1_RS02775
   KEGG R06987

7. propanoyl-CoA:phosphate propanoyltransferase, EC 2.3.1.-, 2.3.1.222, 2.3.1.8
   Phosphate + Propionyl-CoA ⇌ CoA + Propionyl phosphate  (cytosol)
   Genes: CFNIH1_RS22670
   KEGG R00921

8. ATP:propanoate phosphotransferase, EC 2.7.2.1, 2.7.2.15
   ATP + Propionate ⇌ ADP + Propionyl phosphate  (cytosol)
   Genes: (CFNIH1_RS22665 and CFNIH1_RS02780) or CFNIH1_RS02780 or CFNIH1_RS20950
   KEGG R01353

9. Propanoate:CoA ligase (ADP-forming), EC 6.2.1.13
   ATP + CoA + Propionate ⇌ ADP + Phosphate + Propionyl-CoA  (cytosol)
   Genes: CFNIH1_RS11570 and CFNIH1_RS07915
   KEGG R00920

10. (2S,3R)-3-hydroxybutane-1,2,3-tricarboxylate pyruvate-lyase (succinate-forming), EC 4.1.3.30
   Methylisocitrate ⇌ Pyruvate + Succinate  (cytosol)
   Genes: CFNIH1_RS11555
   KEGG R00409

11. glycerone-phosphate phosphate-lyase (methylglyoxal-forming), EC 4.2.3.3
   Glycerone-phosphate → Phosphate + 2-Oxopropanal  (cytosol)
   Genes: CFNIH1_RS14640
   KEGG R01016

12. ATP:propanoate adenylyltransferase, EC 6.2.1.1, 6.2.1.17
   PPi + Propionyladenylate → ATP + Propionate  (cytosol)
   Genes: CFNIH1_RS07915
   KEGG R01354

13. Propionyladenylate:CoA propionyltransferase, EC 6.2.1.1, 6.2.1.17
   CoA + Propionyladenylate → AMP + H+ + Propionyl-CoA  (cytosol)
   Genes: CFNIH1_RS07915
   KEGG R00926

14. Propane-1,2-diol:NAD+ oxidoreductase, EC 1.1.1.77
   NAD + 1,2-Propanediol ⇌ NADH + H+ + L-Lactaldehyde  (cytosol)
   Genes: CFNIH1_RS00930
   KEGG R02257

15. Acetoacetyl-CoA:acetate CoA-transferase, EC 2.8.3.-, 2.8.3.8
   Acetate + Acetoacetyl-CoA ⇌ Acetyl-CoA + Acetoacetate  (cytosol)
   Genes: CFNIH1_RS22375 and CFNIH1_RS16525 and CFNIH1_RS22370
   KEGG R01359

Subsystem: Propanoate metabolism